A KEGG organism pathway
Organism: Streptococcus agalactiae 2603 (serotype V) (Prokaryotes > Bacteria > Bacilli > Streptococcus)
Genes are placed on KEGG's reference pathway by orthology. The organism may not use every step.

Reaction sequence 1
Step 1: D-Fructose 6-phosphate + D-Glyceraldehyde 3-phosphate <=> D-Erythrose 4-phosphate + D-Xylulose 5-phosphate (R01067, EC 2.2.1.1). Catalysed by transketolase: SAG0199, SAG0200, tkt (SAG0278).
Step 2: D-Erythrose 4-phosphate + D-Fructose 6-phosphate <=> Sedoheptulose 7-phosphate + D-Glyceraldehyde 3-phosphate. Sedoheptulose 7-phosphate + D-Glyceraldehyde 3-phosphate <=> D-Erythrose 4-phosphate + D-Fructose 6-phosphate (R08575, EC 2.2.1.2). Catalysed by transaldolase: SAG1809.
Step 3: Sedoheptulose 7-phosphate + D-Glyceraldehyde 3-phosphate <=> D-Ribose 5-phosphate + D-Xylulose 5-phosphate (R01641, EC 2.2.1.1). Catalysed by transketolase: SAG0199, SAG0200, tkt.
Step 4: D-Xylulose 5-phosphate <=> D-Ribulose 5-phosphate. D-Ribulose 5-phosphate <=> D-Xylulose 5-phosphate (R01529, EC 5.1.3.1). Catalysed by ribulose-phosphate 3-epimerase: rpe (SAG1776).
Step 5: D-Ribulose 5-phosphate <=> D-Ribose 5-phosphate. D-Ribose 5-phosphate <=> D-Ribulose 5-phosphate (R01056, EC 5.3.1.6). Catalysed by ribose 5-phosphate isomerase A: rpiA (SAG1183).

Reaction sequence 2 (genes listed for only part of it)
Step 1: beta-D-Glucose 6-phosphate => D-Glucono-1,5-lactone 6-phosphate. Reaction R02736 or R10907. No gene is listed for this step.
Step 2: D-Glucono-1,5-lactone 6-phosphate => 6-Phospho-D-gluconate. Reaction R02035. No gene is listed for this step.
Step 3: 6-Phospho-D-gluconate => D-Ribulose 5-phosphate. Reaction R01528 or R10221. No gene is listed for this step.
Step 4: D-Ribulose 5-phosphate <=> D-Xylulose 5-phosphate. Reaction R01529 (rpe), as in step 4 of reaction sequence 1.
Step 5: From the product of step 3: D-Ribulose 5-phosphate <=> D-Ribose 5-phosphate. Reaction R01056 (rpiA), as in step 5 of reaction sequence 1.
Step 6: D-Ribose 5-phosphate + D-Xylulose 5-phosphate <=> Sedoheptulose 7-phosphate + D-Glyceraldehyde 3-phosphate. Reaction R01641 (SAG0199, SAG0200, tkt), as in step 3 of reaction sequence 1.
Step 7: Sedoheptulose 7-phosphate + D-Glyceraldehyde 3-phosphate <=> D-Erythrose 4-phosphate + D-Fructose 6-phosphate. Reaction R08575 (SAG1809), as in step 2 of reaction sequence 1.
Step 8: D-Erythrose 4-phosphate + D-Xylulose 5-phosphate <=> D-Fructose 6-phosphate + D-Glyceraldehyde 3-phosphate. Reaction R01067 (SAG0199, SAG0200, tkt), as in step 1 of reaction sequence 1.
Step 9: D-Fructose 6-phosphate <=> alpha-D-Glucose 6-phosphate. alpha-D-Glucose 6-phosphate <=> D-Fructose 6-phosphate (R13199, EC 5.3.1.9). Catalysed by glucose-6-phosphate isomerase: pgi (SAG0402).
Step 10: alpha-D-Glucose 6-phosphate <=> beta-D-Glucose 6-phosphate (R02739, EC 5.3.1.9). Catalysed by glucose-6-phosphate isomerase: pgi.

Reaction sequence 3 (genes listed for only part of it)
Step 1: D-Ribulose 5-phosphate + Formaldehyde <=> D-arabino-Hex-3-ulose 6-phosphate. Reaction R05338. No gene is listed for this step.
Step 2: D-arabino-Hex-3-ulose 6-phosphate <=> D-Fructose 6-phosphate. Reaction R05339. No gene is listed for this step.
Step 3: D-Fructose 6-phosphate => D-Fructose 1,6-bisphosphate. ATP + D-Fructose 6-phosphate <=> ADP + D-Fructose 1,6-bisphosphate (R00756, EC 2.7.1.11). Catalysed by 6-phosphofructokinase 1: pfk (SAG0940).
Step 4: D-Fructose 1,6-bisphosphate <=> D-Glyceraldehyde 3-phosphate. D-Fructose 1,6-bisphosphate <=> Glycerone phosphate + D-Glyceraldehyde 3-phosphate (R01068, EC 4.1.2.13). Catalysed by fructose-bisphosphate aldolase, class II: fba (SAG0127).

Further reactions
  2-Dehydro-3-deoxy-6-phospho-D-gluconate <=> D-Glyceraldehyde 3-phosphate + Pyruvate (R05605, EC 4.1.2.14). Catalysed by 2-dehydro-3-deoxyphosphogluconate aldolase / (4S)-4-hydroxy-2-oxoglutarate aldolase: eda-1 (SAG0700), eda-2 (SAG1907).
  D-Ribose 5-phosphate <=> 5-Phospho-alpha-D-ribose 1-diphosphate. ATP + D-Ribose 5-phosphate <=> AMP + 5-Phospho-alpha-D-ribose 1-diphosphate (R01049, EC 2.7.6.1). Catalysed by ribose-phosphate pyrophosphokinase: prsA-2 (SAG1097), prsA-1 (SAG0018).
  2-Dehydro-3-deoxy-D-gluconate => 2-Dehydro-3-deoxy-6-phospho-D-gluconate. ATP + 2-Dehydro-3-deoxy-D-gluconate <=> ADP + 2-Dehydro-3-deoxy-6-phospho-D-gluconate (R01541, EC 2.7.1.45). Catalysed by 2-dehydro-3-deoxygluconokinase: SAG0697, SAG1906.
  D-Xylulose 5-phosphate => D-Glyceraldehyde 3-phosphate. D-Xylulose 5-phosphate + Orthophosphate <=> Acetyl phosphate + D-Glyceraldehyde 3-phosphate + H2O (R01621, EC 4.1.2.9). Catalysed by xylulose-5-phosphate/fructose-6-phosphate phosphoketolase: xfp (SAG1799).
  D-Glyceraldehyde 3-phosphate => 3-Phospho-D-glycerate. D-Glyceraldehyde 3-phosphate + NADP+ + H2O <=> 3-Phospho-D-glycerate + NADPH + H+ (R01058, EC 1.2.1.9). Catalysed by glyceraldehyde-3-phosphate dehydrogenase (NADP+): gapN (SAG0823).
  D-Fructose 1,6-bisphosphate => D-Fructose 6-phosphate. D-Fructose 1,6-bisphosphate + H2O <=> D-Fructose 6-phosphate + Orthophosphate (R00762, EC 3.1.3.11). Catalysed by fructose-1,6-bisphosphatase III: SAG0516.
  alpha-D-Glucose 6-phosphate <=> beta-D-Fructose 6-phosphate (R02740, EC 5.3.1.9). Catalysed by glucose-6-phosphate isomerase: pgi.
  D-Ribose <=> D-Ribose 5-phosphate. ATP + D-Ribose <=> ADP + D-Ribose 5-phosphate (R01051, EC 2.7.1.15). Catalysed by ribokinase: rbsK (SAG0118).
  alpha-D-Ribose 1-phosphate <=> D-Ribose 5-phosphate (R01057, EC 5.4.2.2, 5.4.2.7). Catalysed by phosphoglucomutase: pgm (SAG1066); phosphopentomutase: deoB-1 (SAG1182), deoB-2 (SAG2069).
  2-Deoxy-D-ribose 1-phosphate <=> 2-Deoxy-D-ribose 5-phosphate (R02749, EC 5.4.2.7). Catalysed by phosphopentomutase: deoB-1, deoB-2.
  2-Deoxy-D-ribose 5-phosphate <=> D-Glyceraldehyde 3-phosphate. 2-Deoxy-D-ribose 5-phosphate <=> D-Glyceraldehyde 3-phosphate + Acetaldehyde (R01066, EC 4.1.2.4). Catalysed by deoxyribose-phosphate aldolase: deoC (SAG2070).
  Deoxyribose <=> 2-Deoxy-D-ribose 5-phosphate. 2-Deoxy-D-ribose 5-phosphate + ADP <=> Deoxyribose + ATP (R02750, EC 2.7.1.15). Catalysed by ribokinase: rbsK.

The pathway described above: Pentose phosphate pathway - Streptococcus agalactiae 2603 (serotype V)
KEGG pathway sag00030
Class: Metabolism > Carbohydrate metabolism

Modules complete in this genome
  PRPP biosynthesis, ribose-5P => PRPP (M00005)
  Pentose phosphate pathway, non-oxidative phase, fructose-6P => ribose-5P (M00007)
